One subsystem of Path2Models BMID000000142173, a genome-scale metabolic model of Riemerella anatipestifer RA-CH-2: 14 reactions and 11 genes.
The model assigns no subsystems; reactions are grouped by the KEGG pathway of their KEGG reaction, so a group may be only a fragment of its pathway. Arrows are two-way because the pipeline did not curate directions.

1. 4-(2-carboxyphenyl)-4-oxobutanoyl-CoA dehydratase (cyclizing), EC 4.1.3.36
   H2O + 1,4-dihydroxy-2-naphthoyl-CoA(4-) <-> H(+) + 4-(2'-carboxyphenyl)-4-oxobutyryl-CoA  (intracellular)
   Genes: G148_1330

2. O-Succinylbenzoate:CoA ligase (AMP-forming), EC 6.2.1.26
   diphosphate(3-) + AMP + 4-(2'-carboxyphenyl)-4-oxobutyryl-CoA <-> CoA + 2-succinatobenzoate + ATP  (intracellular)
   Genes: G148_0919

3. chorismate hydroxymutase, EC 5.4.4.2, 5.4.99.6
   chorismate(2-) <-> isochorismate(2-)  (intracellular)
   Genes: G148_1891

4. 2-succinyl-5-enolpyruvyl-6-hydroxy-3-cyclohexene-1-carboxylate synthase, EC 2.2.1.9
   H(+) + 2-oxoglutarate + isochorismate(2-) <-> CO(2) + 2-succinyl-5-enolpyruvyl-6-hydroxy-3-cyclohexene-1-carboxylate  (intracellular)
   Genes: G148_0525

5. 4-Hydroxyphenylpyruvate:oxygen oxidoreductase (hydroxylating,decarboxylating), EC 1.13.11.27
   CO(2) + homogentisate <-> 3-(4-hydroxyphenyl)pyruvate + dioxygen  (intracellular)
   Genes: G148_0957

6. L-tyrosine:2-oxoglutarate aminotransferase, EC 2.6.1.1, 2.6.1.5, 2.6.1.57, 2.6.1.9
   2-oxoglutarate + L-tyrosine zwitterion <-> 3-(4-hydroxyphenyl)pyruvate + L-glutamate  (intracellular)
   Genes: G148_0484 or G148_0937 or G148_1520

7. all-trans-polyprenyl diphosphate:1,4-dihydroxy-2-naphthoate polyprenyltransferase, EC 2.5.1.74
   1,4-dihydroxy-2-naphthoate + all-trans-Octaprenyl diphosphate <-> diphosphate(3-) + CO(2) + 2-Demethylmenaquinone  (intracellular)
   Genes: G148_1329

8. S-adenosyl-L-methione:demethylmenaquinone methyltransferase, EC 2.1.1.163
   H(+) + S-adenosyl-L-homocysteine + Menaquinone <-> S-adenosyl-L-methionine + 2-Demethylmenaquinone  (intracellular)
   Genes: G148_1579

9. R06859, EC 2.1.1.163
   H(+) + Phylloquinone + S-adenosyl-L-homocysteine <-> S-adenosyl-L-methionine + demethylphylloquinone  (intracellular)
   Genes: G148_1579

10. R06858, EC 2.5.1.-
   1,4-dihydroxy-2-naphthoate + Phytyl diphosphate <-> diphosphate(3-) + CO(2) + demethylphylloquinone  (intracellular)
   Genes: G148_1329

11. Polyisopentenylpyrolinate:4-hydroxybenzoate nonaprenyltransferase, EC 2.5.1.-, 2.5.1.39
   H(+) + diphosphate(3-) + 4-Hydroxy-3-polyprenylbenzoate <-> 4-hydroxybenzoate + all-trans-Polyprenyl diphosphate  (intracellular)
   Genes: G148_1184

12. all-trans-octaprenyl-diphosphate:4-hydroxybenzoate 3-octaprenyltransferase, EC 2.5.1.-, 2.5.1.39
   4-hydroxybenzoate + all-trans-Octaprenyl diphosphate <-> diphosphate(3-) + 4-hydroxy-3-octaprenylbenzoate  (intracellular)
   Genes: G148_1184

13. R08774, EC 2.1.1.201
   S-adenosyl-L-homocysteine + 2-Polyprenyl-3-methyl-6-methoxy-1,4-benzoquinone <-> S-adenosyl-L-methionine + 2-Polyprenyl-6-methoxy-1,4-benzoquinone  (intracellular)
   Genes: G148_1579

14. methyltransferase, EC 2.1.1.163, 2.1.1.201
   H(+) + S-adenosyl-L-homocysteine + 2-Octaprenyl-3-methyl-6-methoxy-1,4-benzoquinone <-> S-adenosyl-L-methionine + 6-methoxy-2-octaprenyl-1,4-benzoquinone  (intracellular)
   Genes: G148_1579

Genes: G148_1330, G148_0919, G148_0525, G148_1891, G148_0957, G148_1184, G148_1579, G148_1329, G148_0484, G148_0937, G148_1520

Subsystem: Ubiquinone and other terpenoid-quinone biosynthesis